Valine, leucine and isoleucine degradation in an organism or community that the file does not name
Subsystem of SRR9220050.asm1 (Gibbons-Lab/2021_microbiome_course_data), a genome-scale metabolic model of an organism or community that the file does not name. It holds 12 reactions and 17 genes.
The model file names no subsystems; reactions are grouped by the subsystem or pathway that their identifiers have in BiGG, VMH, KEGG or MetaCyc, so a group may be only a fragment of its pathway.

reaction | equation | compartment | EC | gene rule | PMID
Methylcrotonoyl-CoA carboxylase | 3-Methylbut-2-enoyl-CoA + ATP + Bicarbonate => 3-Methylglutaconyl-CoA + ADP + H+ + Phosphate | cytosol | 6.4.1.4 | k141_146_19 | -
Methylglutaconyl-CoA hydratase | 3-Methylglutaconyl-CoA + H2O <=> Hydroxymethylglutaryl CoA | cytosol | 4.2.1.18 | k141_126_78 or k141_131_5 | -
MCTC_1 | 3-Methylbut-2-enoyl-CoA + ATP + Bicarbonate => 3-Methylglutaconyl-CoA + ADP + Phosphate + H+ | cytosol | - | k141_109_61 | -
2-oxoisovalerate dehydrogenase (acylating; 4-methyl-2-oxopentaoate) | 4-Methyl-2-oxopentanoate + CoA + NAD+ <=> CO2 + Isovaleryl-CoA + NADH | cytosol | 1.2.1.25 | (k141_189_8 and k141_201_3) or (k141_201_3 and k141_283_22) or (k141_283_21 and k141_283_22) | -
2-oxoisovalerate dehydrogenase (acylating; 3-methyl-2-oxobutanoate) | 3-Methyl-2-oxobutanoate + CoA + NAD+ => CO2 + Isobutyryl-CoA + NADH | cytosol | 1.2.1.25 | (k141_189_8 and k141_201_3) or (k141_201_3 and k141_283_22) or (k141_283_21 and k141_283_22) | -
R02661 | FAD + Isobutyryl-CoA <=> 2-Methylprop-2-enoyl-CoA + FADH2 | cytosol | - | k141_254_1 | -
3-hydroxyacyl-CoA dehydratase (3-hydroxyisobutyryl-CoA) (mitochondria) | 2-Methylprop-2-enoyl-CoA + H2O => (S)-3-Hydroxyisobutyryl-CoA | cytosol | 4.2.1.17 | k141_126_78 or k141_131_5 or k141_304_75 | -
2-oxoisovalerate dehydrogenase (acylating; 3-methyl-2-oxopentanoate) | (S)-3-Methyl-2-oxopentanoate + CoA + NAD+ => 2-Methylbutanoyl-CoA + CO2 + NADH | cytosol | 1.2.1.25 | (k141_189_8 and k141_201_3) or (k141_201_3 and k141_283_22) or (k141_283_21 and k141_283_22) | -
2-oxoisovalerate dehydrogenase (acylating; 3-methyl-2-oxopentanoate) | 2-Methylbutanoyl-CoA + FAD => Trans-2-Methylbut-2-enoyl-CoA + FADH2 | cytosol | 1.3.99.3 | k141_254_1 | -
2 Methylprop 2 enoyl CoA  2 Methylbut 2 enoyl CoA | Trans-2-Methylbut-2-enoyl-CoA + H2O => (S)-3-Hydroxy-2-methylbutyryl-CoA | cytosol | 4.2.1.17 | k141_126_78 or k141_131_5 or k141_28_6 or k141_304_75 | -
3 hydroxyacyl CoA dehydrogenase  2 Methylacetoacetyl CoA | (S)-3-Hydroxy-2-methylbutyryl-CoA + NAD+ <=> 2-Methyl-3-acetoacetyl-CoA + H+ + NADH | cytosol | 1.1.1.178, 1.1.1.35 | k141_109_91 or k141_234_52 or k141_83_1 | -
2-Methylacetyl-CoA thiolase | 2-Methyl-3-acetoacetyl-CoA + CoA => Acetyl-CoA + Propanoyl-CoA | cytosol | 2.3.1.16, 2.3.1.9 | k141_109_90 or k141_126_158 or k141_126_34 | -

Genes: k141_254_1, k141_126_78, k141_131_5, k141_304_75, k141_28_6, k141_109_91, k141_234_52, k141_83_1, k141_109_90, k141_126_158, k141_126_34, k141_146_19, k141_109_61, k141_189_8, k141_201_3, k141_283_22, k141_283_21